Cardiolipin Biosynthesis CL(16:1(9Z)/20:4(5Z,8Z,11Z,14Z)/22:5(7Z,10Z,13Z,16Z,19Z)/22:5(7Z,10Z,13Z,16Z,19Z)) (SMP0078001, PW079017)

Organism: Bos taurus
Category: Metabolic

Summary
Cardiolipin (CL) is an important component of the inner mitochondrial membrane where it constitutes about 20% of the total lipid composition. It is essential for the optimal function of numerous enzymes that are involved in mitochondrial energy metabolism. (Wikipedia) Cardiolipin biosynthesis occurs mainly in the mitochondria, but there also exists an alternative synthesis route for CDP-diacylglycerol that takes place in the endoplasmic reticulum. This second route may supplement this pathway. All membrane-localized enzymes are coloured dark green in the image. First, dihydroxyacetone phosphate (or glycerone phosphate) from glycolysis is used by the cytosolic enzyme glycerol-3-phosphate dehydrogenase [NAD(+)] to synthesize sn-glycerol 3-phosphate. Second, the mitochondrial outer membrane enzyme glycerol-3-phosphate acyltransferase esterifies an acyl-group to the sn-1 position of sn-glycerol 3-phosphate to form 1-acyl-sn-glycerol 3-phosphate (lysophosphatidic acid or LPA). Third, the enzyme 1-acyl-sn-glycerol-3-phosphate acyltransferase converts LPA into phosphatidic acid (PA or 1,2-diacyl-sn-glycerol 3-phosphate) by esterifying an acyl-group to the sn-2 position of the glycerol backbone. PA is then transferred to the inner mitochondrial membrane to continue cardiolipin synthesis. Fourth, magnesium-dependent phosphatidate cytidylyltransferase catalyzes the conversion of PA into CDP-diacylglycerol. Fifth, CDP-diacylglycerol--glycerol-3-phosphate 3-phosphatidyltransferase synthesizes phosphatidylglycerophosphate (PGP). Sixth, phosphatidylglycerophosphatase and protein-tyrosine phosphatase dephosphorylates PGP to form phosphatidylglycerol (PG). Last, cardiolipin synthase catalyzes the synthesis of cardiolipin by transferring a phosphatidyl group from a second CDP-diacylglycerol to PG. It requires a divalent metal cation cofactor.

Reactions
1. NADH + Dihydroxyacetone phosphate + Hydrogen Ion => NAD + Glycerol 3-phosphate; catalyst: Glycerol-3-phosphate dehydrogenase [NAD(+)], cytoplasmic (GPD1)
2. Palmitoleyl-CoA + Glycerol 3-phosphate => Coenzyme A + LPA(16:1(9Z)/0:0); catalyst: Dihydroxyacetone phosphate acyltransferase (GNPAT)
3. LPA(16:1(9Z)/0:0) + Arachidonyl-CoA => Coenzyme A + PA(16:1(9Z)/20:4(5Z,8Z,11Z,14Z)); catalyst: 1-acyl-sn-glycerol-3-phosphate acyltransferase delta (AGPAT4)
4. Transport: PA(16:1(9Z)/20:4(5Z,8Z,11Z,14Z)) [Mitochondrial Outer Membrane] => PA(16:1(9Z)/20:4(5Z,8Z,11Z,14Z)) [Mitochondrial Inner Membrane]
5. Cytidine triphosphate + PA(16:1(9Z)/20:4(5Z,8Z,11Z,14Z)) => Pyrophosphate + CDP-DG(16:1(9Z)/20:4(5Z,8Z,11Z,14Z)); catalyst: Phosphatidate cytidylyltransferase 2 (CDS2); EC 2.7.7.41
6. CDP-DG(16:1(9Z)/20:4(5Z,8Z,11Z,14Z)) + Glycerol 3-phosphate => Cytidine monophosphate + PGP(16:1(9Z)/20:4(5Z,8Z,11Z,14Z)); catalyst: CDP-diacylglycerol--glycerol-3-phosphate 3-phosphatidyltransferase, mitochondrial (PGS1); EC 2.7.8.5
7. Water + PGP(16:1(9Z)/20:4(5Z,8Z,11Z,14Z)) => Phosphate + PG(16:1(9Z)/20:4(5Z,8Z,11Z,14Z)); catalyst: Protein tyrosine phosphatase, mitochondrial 1 (PTPMT1)
8. CDP-DG(22:5(7Z,10Z,13Z,16Z,19Z)/22:5(7Z,10Z,13Z,16Z,19Z)) + PG(16:1(9Z)/20:4(5Z,8Z,11Z,14Z)) => Cytidine monophosphate + CL(16:1(9Z)/20:4(5Z,8Z,11Z,14Z)/22:5(7Z,10Z,13Z,16Z,19Z)/22:5(7Z,10Z,13Z,16Z,19Z)); catalyst: CRLS1 protein (CRLS1)

Linked pathways
Glycolysis via Dihydroxyacetone phosphate

Proteins
Glycerol-3-phosphate dehydrogenase [NAD(+)], cytoplasmic (GPD1, Q5EA88); Phosphatidate cytidylyltransferase 2 (CDS2, A0JNC1); Dihydroxyacetone phosphate acyltransferase (GNPAT, A4IF87); CDP-diacylglycerol--glycerol-3-phosphate 3-phosphatidyltransferase, mitochondrial (PGS1, Q2KJ28); CRLS1 protein (CRLS1, A5PJS7); Protein tyrosine phosphatase, mitochondrial 1 (PTPMT1, Q2NKZ7); 1-acyl-sn-glycerol-3-phosphate acyltransferase delta (AGPAT4, Q5E9R2)

Metabolites
Arachidonyl-CoA; CDP-DG(16:1(9Z)/20:4(5Z,8Z,11Z,14Z)); CDP-DG(22:5(7Z,10Z,13Z,16Z,19Z)/22:5(7Z,10Z,13Z,16Z,19Z)); CL(16:1(9Z)/20:4(5Z,8Z,11Z,14Z)/22:5(7Z,10Z,13Z,16Z,19Z)/22:5(7Z,10Z,13Z,16Z,19Z)); Coenzyme A; Cytidine monophosphate; Cytidine triphosphate; Dihydroxyacetone phosphate; Glycerol 3-phosphate; Hydrogen Ion; LPA(16:1(9Z)/0:0); NAD; NADH; PA(16:1(9Z)/20:4(5Z,8Z,11Z,14Z)); PG(16:1(9Z)/20:4(5Z,8Z,11Z,14Z)); PGP(16:1(9Z)/20:4(5Z,8Z,11Z,14Z)); Palmitoleyl-CoA; Phosphate; Pyrophosphate; Water